Cardiolipin Biosynthesis CL(15:0/18:1(9Z)/22:0/22:0) (SMP0098056, PW099079)

Organism: Drosophila melanogaster
Category: Metabolic

Summary
Cardiolipin (CL) is an important component of the inner mitochondrial membrane where it constitutes about 20% of the total lipid composition. It is essential for the optimal function of numerous enzymes that are involved in mitochondrial energy metabolism (Wikipedia). Cardiolipin biosynthesis occurs mainly in the mitochondria, but there also exists an alternative synthesis route for CDP-diacylglycerol that takes place in the endoplasmic reticulum. This second route may supplement this pathway. All membrane-localized enzymes are coloured dark green in the image. First, dihydroxyacetone phosphate (or glycerone phosphate) from glycolysis is used by the cytosolic enzyme glycerol-3-phosphate dehydrogenase [NAD(+)] to synthesize sn-glycerol 3-phosphate. Second, the mitochondrial outer membrane enzyme glycerol-3-phosphate acyltransferase esterifies an acyl-group to the sn-1 position of sn-glycerol 3-phosphate to form 1-acyl-sn-glycerol 3-phosphate (lysophosphatidic acid or LPA). Third, the enzyme 1-acyl-sn-glycerol-3-phosphate acyltransferase converts LPA into phosphatidic acid (PA or 1,2-diacyl-sn-glycerol 3-phosphate) by esterifying an acyl-group to the sn-2 position of the glycerol backbone. PA is then transferred to the inner mitochondrial membrane to continue cardiolipin synthesis. Fourth, magnesium-dependent phosphatidate cytidylyltransferase catalyzes the conversion of PA into CDP-diacylglycerol. Fifth, CDP-diacylglycerol--glycerol-3-phosphate 3-phosphatidyltransferase synthesizes phosphatidylglycerophosphate (PGP). Sixth, phosphatidylglycerophosphatase and protein-tyrosine phosphatase dephosphorylates PGP to form phosphatidylglycerol (PG). Last, cardiolipin synthase catalyzes the synthesis of cardiolipin by transferring a phosphatidyl group from a second CDP-diacylglycerol to PG. It requires a divalent metal cation cofactor.

Proteins
Phosphatidate cytidylyltransferase (CdsA-RA, B6IDT4); BcDNA.GH07066 (mino, Q9Y137); 1-acyl-sn-glycerol-3-phosphate acyltransferase (Agpat1, Q9VYJ4); Glycerol-3-phosphate dehydrogenase [NAD(+)], cytoplasmic (Gpdh, Q9VML0); CDP-diacylglycerol--glycerol-3-phosphate 3-phosphatidyltransferase (PL D, Q9VE36); Phosphatidylglycerophosphatase and protein-tyrosine phosphatase 1 (PTPMT1, Q9VCI6); Probable cardiolipin synthase (CMP-forming) (CLS, Q9VBN4)

Metabolites
CDP-DG(15:0/18:1(9Z)); CDP-DG(22:0/22:0); CL(15:0/18:1(9Z)/22:0/22:0); Coenzyme A; Cytidine monophosphate; Cytidine triphosphate; Dihydroxyacetone phosphate; Glycerol 3-phosphate; Hydrogen Ion; LPA(15:0/0:0); NAD; NADH; Oleoyl-CoA; PA(15:0/18:1(9Z)); PG(15:0/18:1(9Z)); PGP(15:0/18:1(9Z)); Pentadecanoyl-CoA; Phosphate; Pyrophosphate; Water

Reactions and transport
1. NADH + Dihydroxyacetone phosphate + Hydrogen Ion => NAD + Glycerol 3-phosphate; catalyst: Glycerol-3-phosphate dehydrogenase [NAD(+)], cytoplasmic (Gpdh)
2. Pentadecanoyl-CoA + Glycerol 3-phosphate => Coenzyme A + LPA(15:0/0:0); catalyst: BcDNA.GH07066 (mino)
3. Oleoyl-CoA + LPA(15:0/0:0) => Coenzyme A + PA(15:0/18:1(9Z)); catalyst: 1-acyl-sn-glycerol-3-phosphate acyltransferase (Agpat1)
4. Transport: PA(15:0/18:1(9Z)) [Mitochondrial Outer Membrane] => PA(15:0/18:1(9Z)) [Mitochondrial Inner Membrane]
5. PA(15:0/18:1(9Z)) + Cytidine triphosphate => CDP-DG(15:0/18:1(9Z)) + Pyrophosphate; catalyst: Phosphatidate cytidylyltransferase (CdsA-RA); EC 2.7.7.41
6. CDP-DG(15:0/18:1(9Z)) + Glycerol 3-phosphate => Cytidine monophosphate + PGP(15:0/18:1(9Z)); catalyst: CDP-diacylglycerol--glycerol-3-phosphate 3-phosphatidyltransferase (PL D); EC 2.7.8.5
7. Water + PGP(15:0/18:1(9Z)) => PG(15:0/18:1(9Z)) + Phosphate; catalyst: Phosphatidylglycerophosphatase and protein-tyrosine phosphatase 1 (PTPMT1)
8. PG(15:0/18:1(9Z)) + CDP-DG(22:0/22:0) => Cytidine monophosphate + CL(15:0/18:1(9Z)/22:0/22:0); catalyst: Probable cardiolipin synthase (CMP-forming) (CLS)

Linked pathways
Glycolysis via Dihydroxyacetone phosphate